A KEGG organism pathway
Organism: Pseudomonas sp. NS1(2017) (Prokaryotes > Bacteria > other Gammaproteobacteria > Pseudomonas)
Genes are placed on KEGG's reference pathway by orthology. The organism may not use every step.
Only part of this genome's gene assignments is listed here.

## Genes
petA (CI807_11130): (GenBank) ubiquinol-cytochrome c reductase iron-sulfur subunit [K00411; EC 7.1.1.8]
CI807_19140: hypothetical protein [K01476; EC 3.5.3.1]
CI807_10970: type III PLP-dependent enzyme [K01581; EC 4.1.1.17]

Name of this pathway: Efferocytosis - Pseudomonas sp. NS1(2017)
KEGG pathway psns04148
Class: Cellular Processes > Transport and catabolism
